Pentose phosphate pathway in Gardnerella vaginalis
Subsystem of 2702.524 (emmamglass/bacterialvaginosis_interactions), a genome-scale metabolic model of Gardnerella vaginalis. It holds 16 reactions and 22 genes.
The model file names no subsystems; reactions are grouped by the subsystem or pathway that their identifiers have in BiGG, VMH, KEGG or MetaCyc, so a group may be only a fragment of its pathway.
Gene identifiers with a prefix, such as gvg:HMPREF0421_21326, appear to be sequence matches in KEGG and can belong to other species.

reaction | equation | compartment | EC | gene rule | PMID
6-phosphoglucose dehydrogenase | beta-D-Glucose 6-phosphate + NADP <-> 6-phospho-D-glucono-1-5-lactone + NADPH + H+ | cytosol | 1.1.1.49 | gvg:HMPREF0421_21326 | -
6-Phosphogluconolactonase | H2O + 6-phospho-D-glucono-1-5-lactone <-> H+ + 6-Phospho-D-gluconate | cytosol | 3.1.1.31 | gvg:HMPREF0421_21328 | -
Gluconokinase | GLCN + ATP <-> 6-Phospho-D-gluconate + ADP + H+ | cytosol | 2.7.1.12 | gvg:HMPREF0421_20297 | -
Phosphogluconate Dehydrogenase (Decarboxylating) | NADP + 6-Phospho-D-gluconate <-> NADPH + CO2 + D-Ribulose5-phosphate | cytosol | 1.1.1.351, 1.1.1.44 | gvg:HMPREF0421_20299 or snu:SPNA45_01674 or gvh:HMPREF9231_0192 | -
Erythrose-4-Phosphate Epimerase | D-Ribulose5-phosphate <-> D-Xylulose5-phosphate | cytosol | 5.1.3.1 | gvg:HMPREF0421_20813 | -
Transketolase | D-Xylulose5-phosphate + alpha-D-Ribose 5-phosphate <-> Sedoheptulose7-phosphate + Glyceraldehyde3-phosphate | cytosol | 2.2.1.1 | apv:Apar_0129 or gvg:HMPREF0421_20791 | -
D-Fructose 6-phosphate:D-glyceraldehyde-3-phosphate glycolaldehyde transferase | D-Xylulose5-phosphate + D-Erythrose4-phosphate <-> Glyceraldehyde3-phosphate + 6-O-phosphonato-beta-D-fructofuranose | cytosol | 2.2.1.1 | apv:Apar_0129 or gvg:HMPREF0421_20791 | -
Transaldolase | Glyceraldehyde3-phosphate + Sedoheptulose7-phosphate <-> D-fructose-6-phosphate + D-Erythrose4-phosphate | cytosol | 2.2.1.2 | gvg:HMPREF0421_20790 | -
D-Arabino-Hex-3-Ulose-6-Phosphate Isomerase | D-arabino-6-Phospho-hex-3-ulose <-> 6-O-phosphonato-beta-D-fructofuranose | cytosol | 5.3.1.27 | gvg:HMPREF0421_21239 | -
D-Xylulose 5-Phosphate D-Glyceraldehyde-3-Phosphate-Lyase (Adding Phosphate; Acetyl-Phosphate-Forming) | Phosphate + D-Xylulose5-phosphate -> H2O + Glyceraldehyde3-phosphate + Acetylphosphate | cytosol | 4.1.2.22, 4.1.2.9 | gvg:HMPREF0421_20576 | -
5-phosphoribose isomerase | ribose-5-phosphate <-> D-Ribulose5-phosphate | cytosol | 5.3.1.6 | gvh:HMPREF9231_1170 | -
Ribokinase | ATP + D-Ribose <-> ribose-5-phosphate + ADP + H+ | cytosol | 2.7.1.15 | gvg:HMPREF0421_21161 or phau:PH4a_17015 or gvh:HMPREF9231_0080 or mbj:KQ51_01759 | -
5-phosphoribose pyrophosphorylase | ATP + ribose-5-phosphate <-> AMP + H+ + PRPP | cytosol | 2.7.6.1 | gvh:HMPREF9231_0708 or gvg:HMPREF0421_21160 | -
Phosphoglucomutase | Ribose 1-phosphate <-> alpha-D-Ribose 5-phosphate | cytosol | 5.4.2.2, 5.4.2.7 | jaz:YQ44_22100 or gvg:HMPREF0421_20388 or stur:STURON_00823 | -
2-Deoxy-D-ribose 1-phosphate 1,5-phosphomutase | deoxyribose-1-phosphate <-> deoxyribose-5-phosphate | cytosol | 5.4.2.7 | jaz:YQ44_22100 | -
Deoxyribokinase | deoxyribose-5-phosphate + ADP + H+ <-> Thyminose + ATP | cytosol | 2.7.1.15 | gvg:HMPREF0421_21161 or phau:PH4a_17015 or gvh:HMPREF9231_0080 or mbj:KQ51_01759 | -

Genes: gvg:HMPREF0421_21326, gvg:HMPREF0421_21161, phau:PH4a_17015, gvh:HMPREF9231_0080, mbj:KQ51_01759, gvg:HMPREF0421_21239, jaz:YQ44_22100, gvg:HMPREF0421_20388, stur:STURON_00823, apv:Apar_0129, gvg:HMPREF0421_20791, gvg:HMPREF0421_20297, gvg:HMPREF0421_20790, gvg:HMPREF0421_20813, gvg:HMPREF0421_20299, snu:SPNA45_01674, gvh:HMPREF9231_0192, gvh:HMPREF9231_0708, gvg:HMPREF0421_21160, gvh:HMPREF9231_1170, gvg:HMPREF0421_20576, gvg:HMPREF0421_21328